Carbon metabolism - Caulobacter segnis
KEGG pathway cse01200
Organism: Caulobacter segnis (Prokaryotes > Bacteria > Alphaproteobacteria > Caulobacter)
Derived from the reference map by orthology, which does not show that the pathway is active here.
Class: Pathway map

Carbon metabolism is the most basic aspect of life. This map presents an overall view of central carbon metabolism, where the number of carbons is shown for each compound denoted by a circle, excluding a cofactor (CoA, CoM, THF, or THMPT) that is replaced by an asterisk. The map contains carbon utilization pathways of glycolysis (map00010), pentose phosphate pathway (map00030), and citrate cycle (map00020), and six known carbon fixation pathways (map00710 and map00720) as well as some pathways of methane metabolism (map00680). The six carbon fixation pathways are: (1) reductive pentose phosphate cycle (Calvin cycle) in plants and cyanobacteria that perform oxygenic photosynthesis, (2) reductive citrate cycle in photosynthetic green sulfur bacteria and some chemolithoautotrophs, (3) 3-hydroxypropionate bi-cycle in photosynthetic green nonsulfur bacteria, two variants of 4-hydroxybutyrate pathways in Crenarchaeota called (4) hydroxypropionate-hydroxybutyrate cycle and (5) dicarboxylate-hydroxybutyrate cycle, and (6) reductive acetyl-CoA pathway in methanogenic bacteria.

Glycolysis, core module involving three-carbon compounds (module M00002, complete in this genome)
1. Glycerone phosphate <=> D-Glyceraldehyde 3-phosphate. D-Glyceraldehyde 3-phosphate <=> Glycerone phosphate (R01015, EC 5.3.1.1). Catalysed by triosephosphate isomerase (TIM): Cseg_2181.
2. D-Glyceraldehyde 3-phosphate <=> 3-Phospho-D-glyceroyl phosphate. D-Glyceraldehyde 3-phosphate + Orthophosphate + NAD+ <=> 3-Phospho-D-glyceroyl phosphate + NADH + H+ (R01061, EC 1.2.1.12). Catalysed by glyceraldehyde 3-phosphate dehydrogenase (phosphorylating): Cseg_0670.
3. 3-Phospho-D-glyceroyl phosphate <=> 3-Phospho-D-glycerate. ATP + 3-Phospho-D-glycerate <=> ADP + 3-Phospho-D-glyceroyl phosphate (R01512, EC 2.7.2.3). Catalysed by phosphoglycerate kinase: Cseg_0669.
4. 3-Phospho-D-glycerate <=> 2-Phospho-D-glycerate. 2-Phospho-D-glycerate <=> 3-Phospho-D-glycerate (R01518, EC 5.4.2.11). Catalysed by 2,3-bisphosphoglycerate-dependent phosphoglycerate mutase: Cseg_2912.
5. 2-Phospho-D-glycerate <=> Phosphoenolpyruvate. 2-Phospho-D-glycerate <=> Phosphoenolpyruvate + H2O (R00658, EC 4.2.1.11). Catalysed by enolase 1/2/3: Cseg_1965.
6. Phosphoenolpyruvate => Pyruvate. ATP + Pyruvate <=> ADP + Phosphoenolpyruvate (R00200, EC 2.7.1.40). Catalysed by pyruvate kinase: Cseg_1380.

Citrate cycle, second carbon oxidation, 2-oxoglutarate => oxaloacetate (module M00011, complete in this genome)
1. 2-Oxoglutarate + Enzyme N6-(lipoyl)lysine => [Dihydrolipoyllysine-residue succinyltransferase] S-succinyldihydrolipoyllysine. 2-Oxoglutarate + Thiamin diphosphate <=> 3-Carboxy-1-hydroxypropyl-ThPP + CO2 (R00621, EC 1.2.4.2). Catalysed by 2-oxoglutarate dehydrogenase E1 component: Cseg_3805. Then: 3-Carboxy-1-hydroxypropyl-ThPP + Enzyme N6-(lipoyl)lysine <=> [Dihydrolipoyllysine-residue succinyltransferase] S-succinyldihydrolipoyllysine + Thiamin diphosphate (R03316, EC 1.2.4.2). Catalysed by 2-oxoglutarate dehydrogenase E1 component: Cseg_3805. Alternatively: 2-Oxoglutarate + Enzyme N6-(lipoyl)lysine <=> [Dihydrolipoyllysine-residue succinyltransferase] S-succinyldihydrolipoyllysine + CO2 (R01700, EC 1.2.4.2). Catalysed by 2-oxoglutarate dehydrogenase E1 component: Cseg_3805.
2. [Dihydrolipoyllysine-residue succinyltransferase] S-succinyldihydrolipoyllysine => Succinyl-CoA + Enzyme N6-(dihydrolipoyl)lysine. Succinyl-CoA + Enzyme N6-(dihydrolipoyl)lysine <=> CoA + [Dihydrolipoyllysine-residue succinyltransferase] S-succinyldihydrolipoyllysine (R02570, EC 2.3.1.61). Catalysed by 2-oxoglutarate dehydrogenase E2 component (dihydrolipoamide succinyltransferase): Cseg_3804.
3. Enzyme N6-(dihydrolipoyl)lysine => Enzyme N6-(lipoyl)lysine. Enzyme N6-(dihydrolipoyl)lysine + NAD+ <=> Enzyme N6-(lipoyl)lysine + NADH + H+ (R07618, EC 1.8.1.4). Catalysed by dihydrolipoyl dehydrogenase: Cseg_1971, Cseg_3801.
4. Succinyl-CoA <=> Succinate. ATP + Succinate + CoA <=> ADP + Orthophosphate + Succinyl-CoA (R00405, EC 6.2.1.5). Catalysed by succinyl-CoA synthetase alpha subunit: Cseg_3806; succinyl-CoA synthetase beta subunit: Cseg_3807. Alternatively: Succinyl-CoA + Acetate <=> Acetyl-CoA + Succinate (R10343, EC 2.8.3.18). Catalysed by succinyl-CoA:acetate CoA-transferase: Cseg_4264.
5. Succinate <=> Fumarate. Quinone + Succinate <=> Hydroquinone + Fumarate (R02164, EC 1.3.5.1). Catalysed by succinate dehydrogenase flavoprotein subunit: Cseg_0157; succinate dehydrogenase iron-sulfur subunit: Cseg_0158; succinate dehydrogenase cytochrome b subunit: Cseg_0155; succinate dehydrogenase membrane anchor subunit: Cseg_0156.
6. Fumarate <=> (S)-Malate. (S)-Malate <=> Fumarate + H2O (R01082, EC 4.2.1.2). Catalysed by fumarate hydratase, class II: Cseg_1309.
7. (S)-Malate <=> Oxaloacetate. (S)-Malate + NAD+ <=> Oxaloacetate + NADH + H+ (R00342, EC 1.1.1.37). Catalysed by malate dehydrogenase: Cseg_4147.

Pentose phosphate pathway, non-oxidative phase, fructose-6P => ribose-5P (module M00007, complete in this genome)
1. D-Fructose 6-phosphate + D-Glyceraldehyde 3-phosphate <=> D-Erythrose 4-phosphate + D-Xylulose 5-phosphate (R01067, EC 2.2.1.1). Catalysed by transketolase: Cseg_4106.
2. D-Erythrose 4-phosphate + D-Fructose 6-phosphate <=> Sedoheptulose 7-phosphate + D-Glyceraldehyde 3-phosphate. Sedoheptulose 7-phosphate + D-Glyceraldehyde 3-phosphate <=> D-Erythrose 4-phosphate + D-Fructose 6-phosphate (R08575, EC 2.2.1.2). Catalysed by transaldolase: Cseg_1873, Cseg_4100.
3. Sedoheptulose 7-phosphate + D-Glyceraldehyde 3-phosphate <=> D-Ribose 5-phosphate + D-Xylulose 5-phosphate (R01641, EC 2.2.1.1). Catalysed by transketolase: Cseg_4106.
4. D-Xylulose 5-phosphate <=> D-Ribulose 5-phosphate. D-Ribulose 5-phosphate <=> D-Xylulose 5-phosphate (R01529, EC 5.1.3.1). Catalysed by ribulose-phosphate 3-epimerase: Cseg_0099.
5. D-Ribulose 5-phosphate <=> D-Ribose 5-phosphate. D-Ribose 5-phosphate <=> D-Ribulose 5-phosphate (R01056, EC 5.3.1.6). Catalysed by ribose 5-phosphate isomerase A: Cseg_2952.

Entner-Doudoroff pathway, glucose-6P => glyceraldehyde-3P + pyruvate (module M00008, complete in this genome)
1. beta-D-Glucose 6-phosphate => D-Glucono-1,5-lactone 6-phosphate. beta-D-Glucose 6-phosphate + NADP+ <=> D-Glucono-1,5-lactone 6-phosphate + NADPH + H+ (R02736, EC 1.1.1.363, 1.1.1.49). Catalysed by glucose-6-phosphate 1-dehydrogenase: Cseg_1373.
2. D-Glucono-1,5-lactone 6-phosphate => 6-Phospho-D-gluconate. D-Glucono-1,5-lactone 6-phosphate + H2O <=> 6-Phospho-D-gluconate (R02035, EC 3.1.1.31). Catalysed by 6-phosphogluconolactonase: Cseg_1374.
3. 6-Phospho-D-gluconate => 2-Dehydro-3-deoxy-6-phospho-D-gluconate. 6-Phospho-D-gluconate <=> 2-Dehydro-3-deoxy-6-phospho-D-gluconate + H2O (R02036, EC 4.2.1.12). Catalysed by phosphogluconate dehydratase: Cseg_1375.
4. 2-Dehydro-3-deoxy-6-phospho-D-gluconate <=> D-Glyceraldehyde 3-phosphate + Pyruvate (R05605, EC 4.1.2.14). Catalysed by 2-dehydro-3-deoxyphosphogluconate aldolase / (4S)-4-hydroxy-2-oxoglutarate aldolase: Cseg_1555.

Glycine cleavage system (module M00621, complete in this genome)
1. Glycine + Lipoylprotein <=> [Protein]-S8-aminomethyldihydrolipoyllysine + CO2 (R03425, EC 1.4.4.2). Catalysed by glycine cleavage system P protein (glycine dehydrogenase) subunit 1: Cseg_0337; glycine cleavage system P protein (glycine dehydrogenase) subunit 2: Cseg_0338.
2. [Protein]-S8-aminomethyldihydrolipoyllysine + Tetrahydrofolate <=> Dihydrolipoylprotein + 5,10-Methylenetetrahydrofolate + Ammonia (R04125, EC 2.1.2.10). Catalysed by glycine cleavage system T protein (aminomethyltransferase): Cseg_0335.
3. Dihydrolipoylprotein => Lipoylprotein. Dihydrolipoylprotein + NAD+ <=> Lipoylprotein + NADH + H+ (R03815, EC 1.8.1.4). Catalysed by dihydrolipoyl dehydrogenase: Cseg_1971, Cseg_3801.
4. From the substrate of step 2: Glycine + Tetrahydrofolate => Ammonia + 5,10-Methylenetetrahydrofolate. Glycine + Tetrahydrofolate + NAD+ <=> 5,10-Methylenetetrahydrofolate + Ammonia + CO2 + NADH + H+ (R01221, EC 1.4.1.27). Catalysed by glycine cleavage system P protein (glycine dehydrogenase) subunit 1: Cseg_0337; glycine cleavage system P protein (glycine dehydrogenase) subunit 2: Cseg_0338; dihydrolipoyl dehydrogenase: Cseg_1971, Cseg_3801; glycine cleavage system T protein (aminomethyltransferase): Cseg_0335; glycine cleavage system H protein: Cseg_0336.

Serine biosynthesis, glycerate-3P => serine (module M00020, complete in this genome)
1. 3-Phospho-D-glycerate => 3-Phosphonooxypyruvate. 3-Phospho-D-glycerate + NAD+ <=> 3-Phosphonooxypyruvate + NADH + H+ (R01513, EC 1.1.1.95). Catalysed by D-3-phosphoglycerate dehydrogenase / 2-oxoglutarate reductase: Cseg_0705, Cseg_2984.
2. 3-Phosphonooxypyruvate => O-Phospho-L-serine. O-Phospho-L-serine + 2-Oxoglutarate <=> 3-Phosphonooxypyruvate + L-Glutamate (R04173, EC 2.6.1.52). Catalysed by phosphoserine aminotransferase: Cseg_0704.
3. O-Phospho-L-serine => L-Serine. O-Phospho-L-serine + H2O <=> L-Serine + Orthophosphate (R00582, EC 3.1.3.3). Catalysed by phosphoserine phosphatase: Cseg_1328.

Propanoyl-CoA metabolism, propanoyl-CoA => succinyl-CoA (module M00741, complete in this genome)
1. Propanoyl-CoA => (S)-Methylmalonyl-CoA. ATP + Propanoyl-CoA + HCO3- <=> ADP + Orthophosphate + (S)-Methylmalonyl-CoA (R01859, EC 6.4.1.3). Catalysed by propionyl-CoA carboxylase alpha subunit: Cseg_2829; propionyl-CoA carboxylase beta subunit: Cseg_1538.
2. (S)-Methylmalonyl-CoA => (R)-Methylmalonyl-CoA. (R)-Methylmalonyl-CoA <=> (S)-Methylmalonyl-CoA (R02765, EC 5.1.99.1). Catalysed by methylmalonyl-CoA/ethylmalonyl-CoA epimerase: Cseg_2220.
3. (R)-Methylmalonyl-CoA <=> Succinyl-CoA (R00833, EC 5.4.99.2). Catalysed by methylmalonyl-CoA mutase: Cseg_3167, Cseg_3168.

Cysteine biosynthesis, serine => cysteine (module M00021, complete in this genome)
1. L-Serine => O-Acetyl-L-serine. L-Serine + Acetyl-CoA <=> O-Acetyl-L-serine + CoA (R00586, EC 2.3.1.30). Catalysed by serine O-acetyltransferase: Cseg_1050.
2. O-Acetyl-L-serine + Hydrogen sulfide => L-Cysteine. O-Acetyl-L-serine + Hydrogen sulfide <=> L-Cysteine + Acetate (R00897, EC 2.5.1.47). Catalysed by cysteine synthase: Cseg_1907, Cseg_2468, Cseg_4112.

CAM (Crassulacean acid metabolism), light (module M00169, complete in this genome)
1. (S)-Malate <=> Pyruvate + CO2. (S)-Malate + NADP+ <=> Pyruvate + CO2 + NADPH + H+ (R00216, EC 1.1.1.40). Catalysed by malate dehydrogenase (oxaloacetate-decarboxylating)(NADP+): Cseg_0131, Cseg_1074.
2. Pyruvate => Phosphoenolpyruvate. ATP + Pyruvate + Orthophosphate <=> AMP + Phosphoenolpyruvate + Diphosphate (R00206, EC 2.7.9.1). Catalysed by pyruvate, orthophosphate dikinase: Cseg_1949.

Ethylmalonyl pathway (module M00373, partly present)
1. Acetyl-CoA <=> Acetoacetyl-CoA. 2 Acetyl-CoA <=> CoA + Acetoacetyl-CoA (R00238, EC 2.3.1.16, 2.3.1.9). Catalysed by acetyl-CoA C-acetyltransferase: Cseg_0072, Cseg_0226, Cseg_0389, Cseg_0392, Cseg_0849, Cseg_1914, Cseg_2255, Cseg_2368, Cseg_2529, Cseg_3393, Cseg_3584.
2. Acetoacetyl-CoA <=> (R)-3-Hydroxybutanoyl-CoA. (R)-3-Hydroxybutanoyl-CoA + NADP+ <=> Acetoacetyl-CoA + NADPH + H+ (R01977, EC 1.1.1.36). Catalysed by acetoacetyl-CoA reductase: Cseg_0393.
3. (R)-3-Hydroxybutanoyl-CoA <=> Crotonoyl-CoA. (R)-3-Hydroxybutanoyl-CoA <=> Crotonoyl-CoA + H2O (R03027, EC 4.2.1.55). Catalysed by 3-hydroxybutyryl-CoA dehydratase: Cseg_3677, Cseg_3917.
4. Crotonoyl-CoA => (2S)-Ethylmalonyl-CoA. (2S)-Ethylmalonyl-CoA + NADP+ <=> Crotonoyl-CoA + CO2 + NADPH + H+ (R09291, EC 1.3.1.85). Catalysed by crotonyl-CoA carboxylase/reductase: Cseg_3646.
5. (2S)-Ethylmalonyl-CoA <=> (2R)-Ethylmalonyl-CoA (R09979, EC 5.1.99.1). Catalysed by methylmalonyl-CoA/ethylmalonyl-CoA epimerase: Cseg_2220.
6. (2R)-Ethylmalonyl-CoA <=> (2S)-Methylsuccinyl-CoA (R09292, EC 5.4.99.63). Catalysed by ethylmalonyl-CoA mutase: Cseg_3643.
7. (2S)-Methylsuccinyl-CoA => 2-Methylfumaryl-CoA. (2S)-Methylsuccinyl-CoA + Electron-transferring flavoprotein <=> 2-Methylfumaryl-CoA + Reduced electron-transferring flavoprotein (R09293, EC 1.3.8.12). Catalysed by (2S)-methylsuccinyl-CoA dehydrogenase: Cseg_3655.
8. 2-Methylfumaryl-CoA <=> L-erythro-3-Methylmalyl-CoA. L-erythro-3-Methylmalyl-CoA <=> 2-Methylfumaryl-CoA + H2O (R05076, EC 4.2.1.148). Catalysed by 2-methylfumaryl-CoA hydratase: Cseg_4148.
9. L-erythro-3-Methylmalyl-CoA <=> Propanoyl-CoA + Glyoxylate. Propanoyl-CoA + Glyoxylate <=> L-erythro-3-Methylmalyl-CoA (R00934, EC 4.1.3.24). Catalysed by malyl-CoA/(S)-citramalyl-CoA lyase: Cseg_3490.
10. Glyoxylate <=> L-Malyl-CoA. L-Malyl-CoA <=> Acetyl-CoA + Glyoxylate (R00473, EC 4.1.3.24). Catalysed by malyl-CoA/(S)-citramalyl-CoA lyase: Cseg_3490.
11. L-Malyl-CoA => (S)-Malate. Reaction R10612. No gene is listed for this step.
12. From the product of step 9: Propanoyl-CoA => (S)-Methylmalonyl-CoA. Reaction R01859 (Cseg_2829, Cseg_1538), as in step 1 of module M00741.
13. (S)-Methylmalonyl-CoA => (R)-Methylmalonyl-CoA. Reaction R02765 (Cseg_2220), as in step 2 of module M00741.
14. (R)-Methylmalonyl-CoA => Succinyl-CoA. Reaction R00833 (Cseg_3167, Cseg_3168), as in step 3 of module M00741.

Reductive pentose phosphate cycle (Calvin cycle) (module M00165, partly present)
1. CO2 + D-Ribulose 1,5-bisphosphate => 3-Phospho-D-glycerate. Reaction R00024. No gene is listed for this step.
2. 3-Phospho-D-glycerate <=> 3-Phospho-D-glyceroyl phosphate. Reaction R01512 (Cseg_0669), as in step 3 of module M00002.
3. 3-Phospho-D-glyceroyl phosphate <=> D-Glyceraldehyde 3-phosphate. Reaction R01061 (Cseg_0670), as in step 2 of module M00002.
4. D-Glyceraldehyde 3-phosphate <=> Glycerone phosphate. Reaction R01015 (Cseg_2181), as in step 1 of module M00002.
5. D-Glyceraldehyde 3-phosphate + Glycerone phosphate <=> D-Fructose 1,6-bisphosphate. D-Fructose 1,6-bisphosphate <=> Glycerone phosphate + D-Glyceraldehyde 3-phosphate (R01068, EC 4.1.2.13). Catalysed by fructose-bisphosphate aldolase, class II: Cseg_0668.
6. D-Fructose 1,6-bisphosphate => D-Fructose 6-phosphate. D-Fructose 1,6-bisphosphate + H2O <=> D-Fructose 6-phosphate + Orthophosphate (R00762, EC 3.1.3.11). Catalysed by fructose-1,6-bisphosphatase I: Cseg_1685; fructose-1,6-bisphosphatase II / sedoheptulose-1,7-bisphosphatase: Cseg_1684.
7. D-Fructose 6-phosphate + D-Glyceraldehyde 3-phosphate <=> D-Erythrose 4-phosphate + D-Xylulose 5-phosphate. Reaction R01067 (Cseg_4106), as in step 1 of module M00007.
8. D-Erythrose 4-phosphate + Glycerone phosphate => Sedoheptulose 1,7-bisphosphate. Sedoheptulose 1,7-bisphosphate <=> Glycerone phosphate + D-Erythrose 4-phosphate (R01829, EC 4.1.2.13). Catalysed by fructose-bisphosphate aldolase, class II: Cseg_0668.
9. From the product of step 7: D-Erythrose 4-phosphate + D-Fructose 6-phosphate <=> Sedoheptulose 7-phosphate + D-Glyceraldehyde 3-phosphate. Reaction R08575 (Cseg_1873, Cseg_4100), as in step 2 of module M00007.
10. From the product of step 8: Sedoheptulose 1,7-bisphosphate => Sedoheptulose 7-phosphate. Sedoheptulose 1,7-bisphosphate + H2O <=> Sedoheptulose 7-phosphate + Orthophosphate (R01845, EC 3.1.3.11, 3.1.3.37). Catalysed by fructose-1,6-bisphosphatase II / sedoheptulose-1,7-bisphosphatase: Cseg_1684.
11. Sedoheptulose 7-phosphate + D-Glyceraldehyde 3-phosphate <=> D-Ribose 5-phosphate + D-Xylulose 5-phosphate. Reaction R01641 (Cseg_4106), as in step 3 of module M00007.
12. D-Ribose 5-phosphate <=> D-Ribulose 5-phosphate. Reaction R01056 (Cseg_2952), as in step 5 of module M00007.
13. From the product of step 11: D-Xylulose 5-phosphate <=> D-Ribulose 5-phosphate. Reaction R01529 (Cseg_0099), as in step 4 of module M00007.
14. D-Ribulose 5-phosphate => D-Ribulose 1,5-bisphosphate. Reaction R01523. No gene is listed for this step.

3-Hydroxypropionate bi-cycle (module M00376, partly present)
1. Acetyl-CoA => Malonyl-CoA. ATP + Acetyl-CoA + HCO3- <=> ADP + Orthophosphate + Malonyl-CoA (R00742, EC 6.4.1.2). Catalysed by acetyl-CoA carboxylase, biotin carboxylase subunit: Cseg_2174; acetyl-CoA carboxylase carboxyl transferase subunit alpha: Cseg_3486; acetyl-CoA carboxylase carboxyl transferase subunit beta: Cseg_0143; acetyl-CoA carboxylase biotin carboxyl carrier protein: Cseg_2173.
2. Malonyl-CoA => 3-Oxopropanoate. Reaction R00740. No gene is listed for this step.
3. 3-Oxopropanoate => 3-Hydroxypropanoate. Reaction R09289. No gene is listed for this step.
4. 3-Hydroxypropanoate => 3-Hydroxypropionyl-CoA. Reaction R09286. No gene is listed for this step.
5. 3-Hydroxypropionyl-CoA => Propenoyl-CoA. Reaction R03045. No gene is listed for this step.
6. Propenoyl-CoA => Propanoyl-CoA. Reaction R00919. No gene is listed for this step.
7. Propanoyl-CoA => (S)-Methylmalonyl-CoA. Reaction R01859 (Cseg_2829, Cseg_1538), as in step 1 of module M00741.
8. (S)-Methylmalonyl-CoA => (R)-Methylmalonyl-CoA. Reaction R02765 (Cseg_2220), as in step 2 of module M00741.
9. (R)-Methylmalonyl-CoA => Succinyl-CoA. Reaction R00833 (Cseg_3167, Cseg_3168), as in step 3 of module M00741.
10. Succinyl-CoA <=> Succinate. Reaction R00406. No gene is listed for this step.
11. Succinate <=> Fumarate. Reaction R02164 (Cseg_0157, Cseg_0158, Cseg_0155, Cseg_0156), as in step 5 of module M00011.
12. Fumarate <=> (S)-Malate. Reaction R01082 (Cseg_1309), as in step 6 of module M00011.
13. (S)-Malate <=> L-Malyl-CoA. Reaction R00406. No gene is listed for this step.
14. L-Malyl-CoA <=> Acetyl-CoA + Glyoxylate. Reaction R00473 (Cseg_3490), as in step 10 of module M00373.
15. From the product of step 6: Propanoyl-CoA <=> L-erythro-3-Methylmalyl-CoA. Reaction R00934 (Cseg_3490), as in step 9 of module M00373.
16. L-erythro-3-Methylmalyl-CoA <=> 2-Methylfumaryl-CoA. Reaction R05076 (Cseg_4148), as in step 8 of module M00373.
17. 2-Methylfumaryl-CoA => 3-Methylfumaryl-CoA. Reaction R09283. No gene is listed for this step.
18. 3-Methylfumaryl-CoA => (3S)-Citramalyl-CoA. Reaction R09282. No gene is listed for this step.
19. (3S)-Citramalyl-CoA <=> Acetyl-CoA + Pyruvate (R00237, EC 4.1.3.25). Catalysed by malyl-CoA/(S)-citramalyl-CoA lyase: Cseg_3490.

Pentose phosphate pathway (Pentose phosphate cycle) (module M00004, partly present)
1. beta-D-Glucose 6-phosphate => D-Glucono-1,5-lactone 6-phosphate. Reaction R02736 (Cseg_1373), as in step 1 of module M00008. Alternatively: beta-D-Glucose 6-phosphate + NAD+ <=> D-Glucono-1,5-lactone 6-phosphate + NADH + H+ (R10907, EC 1.1.1.363). Catalysed by glucose-6-phosphate 1-dehydrogenase: Cseg_1373.
2. D-Glucono-1,5-lactone 6-phosphate => 6-Phospho-D-gluconate. Reaction R02035 (Cseg_1374), as in step 2 of module M00008.
3. 6-Phospho-D-gluconate => D-Ribulose 5-phosphate. Reaction R01528 or R10221. No gene is listed for this step.
4. D-Ribulose 5-phosphate <=> D-Xylulose 5-phosphate. Reaction R01529 (Cseg_0099), as in step 4 of module M00007.
5. From the product of step 3: D-Ribulose 5-phosphate <=> D-Ribose 5-phosphate. Reaction R01056 (Cseg_2952), as in step 5 of module M00007.
6. D-Ribose 5-phosphate + D-Xylulose 5-phosphate <=> Sedoheptulose 7-phosphate + D-Glyceraldehyde 3-phosphate. Reaction R01641 (Cseg_4106), as in step 3 of module M00007.
7. Sedoheptulose 7-phosphate + D-Glyceraldehyde 3-phosphate <=> D-Erythrose 4-phosphate + D-Fructose 6-phosphate. Reaction R08575 (Cseg_1873, Cseg_4100), as in step 2 of module M00007.
8. D-Erythrose 4-phosphate + D-Xylulose 5-phosphate <=> D-Fructose 6-phosphate + D-Glyceraldehyde 3-phosphate. Reaction R01067 (Cseg_4106), as in step 1 of module M00007.
9. D-Fructose 6-phosphate <=> alpha-D-Glucose 6-phosphate. alpha-D-Glucose 6-phosphate <=> D-Fructose 6-phosphate (R13199, EC 5.3.1.9). Catalysed by glucose-6-phosphate isomerase: Cseg_3932.
10. alpha-D-Glucose 6-phosphate <=> beta-D-Glucose 6-phosphate (R02739, EC 5.3.1.9). Catalysed by glucose-6-phosphate isomerase: Cseg_3932.

Citrate cycle (TCA cycle, Krebs cycle) (module M00009, partly present)
1. Acetyl-CoA + Oxaloacetate <=> Citrate. Citrate + CoA <=> Acetyl-CoA + H2O + Oxaloacetate (R00351, EC 2.3.3.1). Catalysed by citrate synthase: Cseg_2193, Cseg_4131, Cseg_4132.
2. Citrate => Isocitrate. Reaction R01325 then R01900 or R01324. No gene is listed for this step.
3. Isocitrate => 2-Oxoglutarate. Isocitrate + NADP+ <=> Oxalosuccinate + NADPH + H+ (R01899, EC 1.1.1.42). Catalysed by isocitrate dehydrogenase: Cseg_1184. Then: Oxalosuccinate <=> 2-Oxoglutarate + CO2 (R00268, EC 1.1.1.42). Catalysed by isocitrate dehydrogenase: Cseg_1184. Alternatively: Isocitrate + NADP+ <=> 2-Oxoglutarate + CO2 + NADPH + H+ (R00267, EC 1.1.1.42). Catalysed by isocitrate dehydrogenase: Cseg_1184.
4. 2-Oxoglutarate + Enzyme N6-(lipoyl)lysine => [Dihydrolipoyllysine-residue succinyltransferase] S-succinyldihydrolipoyllysine. Reaction R00621 (Cseg_3805), as in step 1 of module M00011. Then: Reaction R03316 (Cseg_3805), as in step 1 of module M00011. Alternatively: Reaction R01700 (Cseg_3805), as in step 1 of module M00011.
5. [Dihydrolipoyllysine-residue succinyltransferase] S-succinyldihydrolipoyllysine => Succinyl-CoA + Enzyme N6-(dihydrolipoyl)lysine. Reaction R02570 (Cseg_3804), as in step 2 of module M00011.
6. Enzyme N6-(dihydrolipoyl)lysine => Enzyme N6-(lipoyl)lysine. Reaction R07618 (Cseg_1971, Cseg_3801), as in step 3 of module M00011.
7. Succinyl-CoA <=> Succinate. Reaction R00405 (Cseg_3806, Cseg_3807), as in step 4 of module M00011. Alternatively: Reaction R10343 (Cseg_4264), as in step 4 of module M00011.
8. Succinate <=> Fumarate. Reaction R02164 (Cseg_0157, Cseg_0158, Cseg_0155, Cseg_0156), as in step 5 of module M00011.
9. Fumarate <=> (S)-Malate. Reaction R01082 (Cseg_1309), as in step 6 of module M00011.
10. (S)-Malate <=> Oxaloacetate. Reaction R00342 (Cseg_4147), as in step 7 of module M00011.

Formaldehyde assimilation, serine pathway (module M00346, partly present)
1. Glycine => L-Serine. 5,10-Methylenetetrahydrofolate + Glycine + H2O <=> Tetrahydrofolate + L-Serine (R00945, EC 2.1.2.1). Catalysed by glycine hydroxymethyltransferase: Cseg_1657.
2. L-Serine => Hydroxypyruvate. Reaction R00588. No gene is listed for this step.
3. Hydroxypyruvate => D-Glycerate. Reaction R01388. No gene is listed for this step.
4. D-Glycerate => 2-Phospho-D-glycerate. D-Glycerate + ATP <=> 2-Phospho-D-glycerate + ADP (R08572, EC 2.7.1.165). Catalysed by glycerate 2-kinase: Cseg_2978.
5. 2-Phospho-D-glycerate <=> Phosphoenolpyruvate. Reaction R00658 (Cseg_1965), as in step 5 of module M00002.
6. Phosphoenolpyruvate => Oxaloacetate. Reaction R00345. No gene is listed for this step.
7. Oxaloacetate <=> (S)-Malate. Reaction R00342 (Cseg_4147), as in step 7 of module M00011.
8. (S)-Malate => L-Malyl-CoA. Reaction R01256. No gene is listed for this step.
9. L-Malyl-CoA <=> Glyoxylate. Reaction R00473 (Cseg_3490), as in step 10 of module M00373.
10. Glyoxylate => Glycine. Reaction R00588. No gene is listed for this step.

Further reactions
- (S)-3-Hydroxybutanoyl-CoA <=> Acetoacetyl-CoA. (S)-3-Hydroxybutanoyl-CoA + NAD+ <=> Acetoacetyl-CoA + NADH + H+ (R01975, EC 1.1.1.35). Catalysed by 3-hydroxyacyl-CoA dehydrogenase: Cseg_0771.
- alpha-D-Glucose => alpha-D-Glucose 6-phosphate. ATP + alpha-D-Glucose <=> ADP + alpha-D-Glucose 6-phosphate (R01786, EC 2.7.1.2). Catalysed by glucokinase: Cseg_1376, Cseg_3984.
- Hydrogen peroxide => Oxygen. 2 Hydrogen peroxide <=> Oxygen + 2 H2O (R00009, EC 1.11.1.6). Catalysed by catalase: Cseg_0264, Cseg_0759.
- D-Glycerate => 3-Phospho-D-glycerate. ATP + D-Glycerate <=> ADP + 3-Phospho-D-glycerate (R01514, EC 2.7.1.31). Catalysed by D-glycerate 3-kinase: Cseg_0938.
- Acetate => Acetyl-CoA. ATP + Acetate + CoA <=> AMP + Diphosphate + Acetyl-CoA (R00235, EC 6.2.1.1). Catalysed by acetyl-CoA synthetase: Cseg_4066.
- 10-Formyltetrahydrofolate => 5,10-Methenyltetrahydrofolate. 5,10-Methenyltetrahydrofolate + H2O <=> 10-Formyltetrahydrofolate + H+ (R01655, EC 3.5.4.9). Catalysed by methylenetetrahydrofolate dehydrogenase (NADP+) / methenyltetrahydrofolate cyclohydrolase: Cseg_2667.
- 5,10-Methenyltetrahydrofolate => 5,10-Methylenetetrahydrofolate. 5,10-Methylenetetrahydrofolate + NADP+ <=> 5,10-Methenyltetrahydrofolate + NADPH (R01220, EC 1.5.1.5). Catalysed by methylenetetrahydrofolate dehydrogenase (NADP+) / methenyltetrahydrofolate cyclohydrolase: Cseg_2667.
- 5,10-Methylenetetrahydrofolate => 5-Methyltetrahydrofolate. 5-Methyltetrahydrofolate + NAD+ <=> 5,10-Methylenetetrahydrofolate + NADH + H+ (R07168, EC 1.5.1.54). Catalysed by methylenetetrahydrofolate reductase (NADH): Cseg_1280.
- 3-Oxopropanoate => Acetyl-CoA. 3-Oxopropanoate + CoA + NAD+ <=> Acetyl-CoA + CO2 + NADH + H+ (R00705, EC 1.2.1.18, 1.2.1.27). Catalysed by malonate-semialdehyde dehydrogenase (acetylating) / methylmalonate-semialdehyde dehydrogenase: Cseg_2930.
- 3-Oxopropanoate => Acetyl-CoA. 3-Oxopropanoate + CoA + NADP+ <=> Acetyl-CoA + CO2 + NADPH + H+ (R00706, EC 1.2.1.18). Catalysed by malonate-semialdehyde dehydrogenase (acetylating) / methylmalonate-semialdehyde dehydrogenase: Cseg_2930.
- 2-Dehydro-3-deoxy-D-gluconate => 2-Dehydro-3-deoxy-6-phospho-D-gluconate. ATP + 2-Dehydro-3-deoxy-D-gluconate <=> ADP + 2-Dehydro-3-deoxy-6-phospho-D-gluconate (R01541, EC 2.7.1.45). Catalysed by 2-dehydro-3-deoxygluconokinase: Cseg_1556.
- D-Ribose 5-phosphate <=> 5-Phospho-alpha-D-ribose 1-diphosphate. ATP + D-Ribose 5-phosphate <=> AMP + 5-Phospho-alpha-D-ribose 1-diphosphate (R01049, EC 2.7.6.1). Catalysed by ribose-phosphate pyrophosphokinase: Cseg_0554.
- Pyruvate => Acetyl-CoA. Pyruvate + CoA + NAD+ <=> Acetyl-CoA + CO2 + NADH + H+ (R00209, EC 1.2.1.104). Catalysed by pyruvate dehydrogenase E1 component subunit alpha: Cseg_1967; pyruvate dehydrogenase E1 component subunit beta: Cseg_1968; dihydrolipoyl dehydrogenase: Cseg_1971, Cseg_3801; pyruvate dehydrogenase E2 component (dihydrolipoyllysine-residue acetyltransferase): Cseg_1969.
- (S)-3-Hydroxybutanoyl-CoA <=> Acetoacetyl-CoA. (S)-3-Hydroxybutanoyl-CoA + NADP+ <=> Acetoacetyl-CoA + NADPH + H+ (R01976, EC 1.1.1.157). Catalysed by 3-hydroxybutyryl-CoA dehydrogenase: Cseg_3668.
- 2-Oxoglutarate => Succinyl-CoA. 2-Oxoglutarate + CoA + NAD+ <=> Succinyl-CoA + CO2 + NADH + H+ (R08549, EC 1.2.1.105). Catalysed by 2-oxoglutarate dehydrogenase E1 component: Cseg_3805; dihydrolipoyl dehydrogenase: Cseg_1971, Cseg_3801; 2-oxoglutarate dehydrogenase E2 component (dihydrolipoamide succinyltransferase): Cseg_3804.
- alpha-D-Glucose 6-phosphate <=> beta-D-Fructose 6-phosphate (R02740, EC 5.3.1.9). Catalysed by glucose-6-phosphate isomerase: Cseg_3932.
- L-Serine => Ammonia + Pyruvate. L-Serine <=> Pyruvate + Ammonia (R00220, EC 4.3.1.17, 4.3.1.19). Catalysed by L-serine dehydratase: Cseg_0852; threonine dehydratase: Cseg_0855, Cseg_4124.
- D-Gluconic acid => 6-Phospho-D-gluconate. ATP + D-Gluconic acid <=> ADP + 6-Phospho-D-gluconate (R01737, EC 2.7.1.12). Catalysed by gluconokinase: Cseg_1860.
- Formaldehyde => Formate. S-Formylglutathione + H2O <=> Formate + Glutathione (R00527, EC 3.1.2.12). Catalysed by S-formylglutathione hydrolase: Cseg_1191.
- Formaldehyde => Formate. S-(Hydroxymethyl)glutathione + NAD+ <=> S-Formylglutathione + NADH + H+ (R06983, EC 1.1.1.284). Catalysed by S-(hydroxymethyl)glutathione dehydrogenase / alcohol dehydrogenase: Cseg_1190, Cseg_3013, Cseg_3521.
- D-Glucono-1,5-lactone => D-Gluconic acid. D-Glucono-1,5-lactone + H2O <=> D-Gluconic acid (R01519, EC 3.1.1.17). Catalysed by gluconolactonase: Cseg_1291, Cseg_2660.

Modules complete in this genome
- Serine biosynthesis, glycerate-3P => serine (M00020)
- Cysteine biosynthesis, serine => cysteine (M00021)
- Citrate cycle, second carbon oxidation, 2-oxoglutarate => oxaloacetate (M00011)
- Glycolysis, core module involving three-carbon compounds (M00002)
- PRPP biosynthesis, ribose-5P => PRPP (M00005)
- Pentose phosphate pathway, non-oxidative phase, fructose-6P => ribose-5P (M00007)
- Entner-Doudoroff pathway, glucose-6P => glyceraldehyde-3P + pyruvate (M00008)
- Propanoyl-CoA metabolism, propanoyl-CoA => succinyl-CoA (M00741)
- Glycine cleavage system (M00621)
- Pyruvate oxidation, pyruvate => acetyl-CoA (M00307)
- CAM (Crassulacean acid metabolism), light (M00169)
